One subsystem of AGORA2 Escherichia coli D9, a genome-scale metabolic model of Escherichia coli D9, version 2.01: 33 reactions and 41 genes.

- H2O + Salicin 6-phosphate => 2-(Hydroxymethyl)phenol + D-Glucose 6-phosphate in the cytosol. 6-phospho-beta-glucosidase (EC 3.2.1.86), encoded by SSJG_RS02225 or SSJG_RS11710 or SSJG_RS16745.
- D-Glucose 6-phosphate <=> beta-D-glucose 6-phosphate in the cytosol. alpha-D-Glucose 6-phosphate ketol-isomerase (EC 5.3.1.9), encoded by SSJG_RS10210.
- beta-D-glucose 6-phosphate <=> D-Fructose 6-phosphate in the cytosol. beta-D-Glucose 6-phosphate ketol-isomerase (EC 5.3.1.9), encoded by SSJG_RS10210.
- ATP + D-Fructose 6-phosphate => ADP + D-Fructose 1,6-bisphosphate + H+ in the cytosol. Phosphofructokinase (EC 2.7.1.11), encoded by SSJG_RS17540 or SSJG_RS00775.
- D-Fructose 1,6-bisphosphate <=> Dihydroxyacetone phosphate + Glyceraldehyde 3-phosphate in the cytosol. Fructose-Bisphosphate Aldolase (EC 4.1.2.13), encoded by SSJG_RS11825 or SSJG_RS19310.
- Dihydroxyacetone phosphate <=> Glyceraldehyde 3-phosphate in the cytosol. Triose-Phosphate Isomerase (EC 5.3.1.1), encoded by SSJG_RS00765.
- Glyceraldehyde 3-phosphate + NAD+ + phosphate <=> 3-Phospho-D-glyceroyl phosphate + H+ + NADH in the cytosol. Glyceraldehyde-3-Phosphate Dehydrogenase (EC 1.2.1.12, 1.2.1.59), encoded by SSJG_RS17780 or SSJG_RS16225.
- 3-Phospho-D-glyceroyl phosphate + H2O => 3-Phospho-D-glycerate + H+ + phosphate in the cytosol. Acylphosphatase (EC 3.6.1.7), encoded by SSJG_RS14250.
- 3-Phospho-D-glycerate + ATP <=> 3-Phospho-D-glyceroyl phosphate + ADP in the cytosol. Phosphoglycerate Kinase (EC 2.7.2.3), encoded by SSJG_RS11830.
- D-Glycerate 2-phosphate <=> 3-Phospho-D-glycerate in the cytosol. Phosphoglycerate Mutase (EC 5.4.2.1, 5.4.2.11, 5.4.2.12), encoded by (SSJG_RS07620 or SSJG_RS02660) or SSJG_RS01650.
- D-Fructose 1,6-bisphosphate + H2O => D-Fructose 6-phosphate + phosphate in the cytosol. Fructose-Bisphosphatase (EC 3.1.3.11), encoded by (SSJG_RS00735 or SSJG_RS11875) or SSJG_RS08965.
- D-Glucose 6-phosphate <=> D-Fructose 6-phosphate in the cytosol. Glucose-6-Phosphate Isomerase (EC 5.3.1.9), encoded by SSJG_RS10210.
- beta D-Glucose 1-phosphate <=> beta-D-glucose 6-phosphate in the cytosol. phosphoglucomutase (EC 5.4.2.2), encoded by SSJG_RS15900.
- D-Glucose 1-phosphate <=> D-Glucose 6-phosphate in the cytosol. Phosphoglucomutase (EC 5.4.2.2, 5.4.2.5, 5.4.2.8), encoded by SSJG_RS05310.
- H2O + Salicin 6-phosphate => 2-(Hydroxymethyl)phenol + beta-D-glucose 6-phosphate in the cytosol. Salicin 6 phosphate glucohydrolase (EC 3.2.1.86), encoded by SSJG_RS10740 or (SSJG_RS02225 or SSJG_RS11710 or SSJG_RS16745).
- Arbutin 6-phosphate + H2O => D-Glucose 6-phosphate + Hydroquinone in the cytosol. Arbutin 6-phosphate glucohydrolase (EC 3.2.1.86), encoded by SSJG_RS02225 or SSJG_RS11710 or SSJG_RS16745.
- Arbutin 6-phosphate + H2O => beta-D-glucose 6-phosphate + Hydroquinone in the cytosol. Arbutin 6-phosphate glucohydrolase (EC 3.2.1.86), encoded by SSJG_RS10740 or (SSJG_RS02225 or SSJG_RS11710 or SSJG_RS16745).
- Acetate + ATP + CoA => Acetyl-CoA + AMP + Diphosphate in the cytosol. Acetyl Coenzyme A Synthetase (EC 6.2.1.1), encoded by SSJG_RS09725.
- S-Acetyldihydrolipoamide + CoA <=> Acetyl-CoA + dihydrolipoamide in the cytosol. pyruvate dehydrogenase (dihydrolipoamide) reversible (EC 2.3.1.12), encoded by SSJG_RS08185.
- dihydrolipoamide + NAD+ => H+ + lipoamide + NADH in the cytosol. pyruvate dehydrogenase (dihydrolipoamide dehydrogenase) (EC 1.8.1.4), encoded by SSJG_RS08190 or SSJG_RS08190 or SSJG_RS07035.
- Ethanol + NAD+ <=> Acetaldehyde + H+ + NADH in the cytosol. alcohol dehydrogenase (ethanol) (EC 1.1.1.1, 1.1.1.71), encoded by SSJG_RS03785 or SSJG_RS06910 or SSJG_RS16485 or SSJG_RS15515 or SSJG_RS08810.
- 6-Phospho-beta-D-glucosyl-(1,4)-D-glucose + H2O => D-Glucose 6-phosphate + D-glucose in the cytosol. 6-phospho-beta-glucosidase (EC 3.2.1.86), encoded by SSJG_RS16745 or SSJG_RS11710 or SSJG_RS02225.
- beta D-glucose <=> D-glucose in the cytosol. aldose 1-epimerase (glucose), reversible (EC 5.1.3.3), encoded by SSJG_RS02665.
- ATP + D-glucose => ADP + D-Glucose 6-phosphate + H+ in the cytosol. Hexokinase (D-Glucose:ATP) (EC 2.7.1.1, 2.7.1.2), encoded by SSJG_RS20685.
- D-Glycerate 2-phosphate <=> H2O + Phosphoenolpyruvate in the cytosol. Enolase (EC 4.2.1.11), encoded by SSJG_RS11095.
- ADP + H+ + Phosphoenolpyruvate => ATP + Pyruvate in the cytosol. Pyruvate Kinase (EC 2.7.1.40), encoded by SSJG_RS17315 or SSJG_RS18165.
- L-lactate + NAD+ <=> H+ + NADH + Pyruvate in the cytosol. L-Lactate Dehydrogenase (EC 1.1.1.27), encoded by SSJG_RS01615.
- ATP + H2O + Pyruvate => AMP + 2 H+ + Phosphoenolpyruvate + phosphate in the cytosol. phosphoenolpyruvate synthase (EC 2.7.9.2), encoded by SSJG_RS17445.
- ATP + D-Fructose 1-phosphate => ADP + D-Fructose 1,6-bisphosphate + H+ in the cytosol. fructose-1-phosphate kinase (EC 2.7.1.56), encoded by unknown gene and SSJG_RS19665.
- D-Glucose 1-phosphate + H2O => D-glucose + phosphate in the cytosol. Glucose-1-phosphatase, irreversible, encoded by SSJG_RS14425.
- ATP + D-Glucose 1-phosphate + H+ => ADP alpha-D-glucoside(2-) + Diphosphate in the cytosol. glucose-1-phosphate adenylyltransferase (EC 2.7.7.27), encoded by SSJG_RS04575 and unknown gene.
- ATP + beta D-glucose => ADP + beta-D-glucose 6-phosphate + H+ in the cytosol. ATPD-glucose 6-phosphotransferase (EC 2.7.1.1), encoded by SSJG_RS20685.
- ATP + D-Tagatose 6-phosphate => ADP + H+ + D-Tagatose 1,6-biphosphate in the cytosol. Phosphofructokinase (EC 2.7.1.11), encoded by (unknown gene and SSJG_RS19665) or SSJG_RS00775.

Genes: SSJG_RS02225, SSJG_RS11710, SSJG_RS16745, SSJG_RS10740, SSJG_RS09725, SSJG_RS14250, SSJG_RS03785, SSJG_RS06910, SSJG_RS16485, SSJG_RS15515, SSJG_RS08810, SSJG_RS11095, SSJG_RS11825, SSJG_RS19310, SSJG_RS00735, SSJG_RS11875, SSJG_RS08965, SSJG_RS19665, SSJG_RS14425, SSJG_RS10210, SSJG_RS02665, SSJG_RS17780, SSJG_RS16225, SSJG_RS04575, SSJG_RS20685, SSJG_RS01615, SSJG_RS08185, SSJG_RS08190, SSJG_RS07035, SSJG_RS17540, SSJG_RS00775, SSJG_RS11830, SSJG_RS07620, SSJG_RS02660, SSJG_RS01650, SSJG_RS05310, SSJG_RS15900, SSJG_RS17445, SSJG_RS17315, SSJG_RS18165, SSJG_RS00765

Subsystem: Glycolysis/gluconeogenesis